# Valine, leucine and isoleucine biosynthesis - Lysobacter enzymogenes C3
KEGG pathway lez00290
Organism: Lysobacter enzymogenes C3 (Prokaryotes > Bacteria > other Gammaproteobacteria > Lysobacter)
Projected from a reference pathway through KEGG orthologs, so not all of it need apply to this organism.
Class: Metabolism > Amino acid metabolism

## Valine/isoleucine biosynthesis, pyruvate => valine / 2-oxobutanoate => isoleucine (module M00019, complete in this genome)
Step 1: Pyruvate => (S)-2-Acetolactate. (S)-2-Acetolactate + CO2 <=> 2 Pyruvate (R00226, EC 2.2.1.6). Catalysed by acetolactate synthase I/II/III large subunit: GLE_1743, ilvB (GLE_0823); acetolactate synthase II small subunit: GLE_0822.
Step 2: (S)-2-Acetolactate <=> 3-Hydroxy-3-methyl-2-oxobutanoic acid (R05071, EC 1.1.1.86). Catalysed by ketol-acid reductoisomerase: ilvC (GLE_0824).
Step 3: 3-Hydroxy-3-methyl-2-oxobutanoic acid <=> (R)-2,3-Dihydroxy-3-methylbutanoate. (R)-2,3-Dihydroxy-3-methylbutanoate + NADP+ <=> 3-Hydroxy-3-methyl-2-oxobutanoic acid + NADPH + H+ (R04440, EC 1.1.1.86). Catalysed by ketol-acid reductoisomerase: ilvC.
Alternative to steps 2-3: (S)-2-Acetolactate => (R)-2,3-Dihydroxy-3-methylbutanoate. (R)-2,3-Dihydroxy-3-methylbutanoate + NADP+ <=> (S)-2-Acetolactate + NADPH + H+ (R04439, EC 1.1.1.86). Catalysed by ketol-acid reductoisomerase: ilvC.
Step 4: (R)-2,3-Dihydroxy-3-methylbutanoate => 3-Methyl-2-oxobutanoic acid. (R)-2,3-Dihydroxy-3-methylbutanoate <=> 3-Methyl-2-oxobutanoic acid + H2O (R04441, EC 4.2.1.9). Catalysed by dihydroxy-acid dehydratase: GLE_0825.
Step 5: 3-Methyl-2-oxobutanoic acid => L-Valine. L-Valine + 2-Oxoglutarate <=> 3-Methyl-2-oxobutanoic acid + L-Glutamate (R01214, EC 2.6.1.42). Catalysed by branched-chain amino acid aminotransferase: ilvE (GLE_0821), ilvE (GLE_1025).
Step 6: New starting compound: 2-Oxobutanoate => (S)-2-Aceto-2-hydroxybutanoate. Pyruvate + 2-Oxobutanoate <=> (S)-2-Aceto-2-hydroxybutanoate + CO2 (R08648, EC 2.2.1.6). Catalysed by acetolactate synthase I/II/III large subunit: GLE_1743, ilvB; acetolactate synthase II small subunit: GLE_0822.
Step 7: (S)-2-Aceto-2-hydroxybutanoate <=> (R)-3-Hydroxy-3-methyl-2-oxopentanoate (R05069, EC 1.1.1.86). Catalysed by ketol-acid reductoisomerase: ilvC.
Step 8: (R)-3-Hydroxy-3-methyl-2-oxopentanoate <=> (R)-2,3-Dihydroxy-3-methylpentanoate. (R)-2,3-Dihydroxy-3-methylpentanoate + NADP+ <=> (R)-3-Hydroxy-3-methyl-2-oxopentanoate + NADPH + H+ (R05068, EC 1.1.1.86). Catalysed by ketol-acid reductoisomerase: ilvC.
Step 9: (R)-2,3-Dihydroxy-3-methylpentanoate => (S)-3-Methyl-2-oxopentanoic acid. (R)-2,3-Dihydroxy-3-methylpentanoate <=> (S)-3-Methyl-2-oxopentanoic acid + H2O (R05070, EC 4.2.1.9). Catalysed by dihydroxy-acid dehydratase: GLE_0825.
Step 10: (S)-3-Methyl-2-oxopentanoic acid => L-Isoleucine. L-Isoleucine + 2-Oxoglutarate <=> (S)-3-Methyl-2-oxopentanoic acid + L-Glutamate (R02199, EC 2.6.1.42). Catalysed by branched-chain amino acid aminotransferase: ilvE.

## Leucine biosynthesis, 2-oxoisovalerate => 2-oxoisocaproate (module M00432, complete in this genome)
Step 1: 3-Methyl-2-oxobutanoic acid + Acetyl-CoA => alpha-Isopropylmalate. alpha-Isopropylmalate + CoA <=> Acetyl-CoA + 3-Methyl-2-oxobutanoic acid + H2O (R01213, EC 2.3.3.13). Catalysed by 2-isopropylmalate synthase: leuA (GLE_0819).
Step 2: alpha-Isopropylmalate <=> (2R,3S)-3-Isopropylmalate. alpha-Isopropylmalate <=> 2-Isopropylmaleate + H2O (R03968, EC 4.2.1.33). Catalysed by 3-isopropylmalate/(R)-2-methylmalate dehydratase large subunit: leuC (GLE_0818); 3-isopropylmalate/(R)-2-methylmalate dehydratase small subunit: leuD (GLE_0817). Then: (2R,3S)-3-Isopropylmalate <=> 2-Isopropylmaleate + H2O (R04001, EC 4.2.1.33). Catalysed by 3-isopropylmalate/(R)-2-methylmalate dehydratase large subunit: leuC; 3-isopropylmalate/(R)-2-methylmalate dehydratase small subunit: leuD.
Step 3: (2R,3S)-3-Isopropylmalate => 4-Methyl-2-oxopentanoate. (2R,3S)-3-Isopropylmalate + NAD+ <=> (2S)-2-Isopropyl-3-oxosuccinate + NADH + H+ (R04426, EC 1.1.1.85). Catalysed by 3-isopropylmalate dehydrogenase: leuB (GLE_0816). Then: 4-Methyl-2-oxopentanoate + CO2 <=> (2S)-2-Isopropyl-3-oxosuccinate (R01652). Non-enzymatic.

## Isoleucine biosynthesis, pyruvate => 2-oxobutanoate (module M00535, partly present)
Step 1: Pyruvate => (R)-2-Methylmalate. Reaction R07399. No gene is listed for this step.
Step 2: (R)-2-Methylmalate => 2-Methylmaleate. (R)-2-Methylmalate <=> 2-Methylmaleate + H2O (R03896, EC 4.2.1.35). Catalysed by 3-isopropylmalate/(R)-2-methylmalate dehydratase large subunit: leuC; 3-isopropylmalate/(R)-2-methylmalate dehydratase small subunit: leuD.
Step 3: 2-Methylmaleate => D-erythro-3-Methylmalate. 2-Methylmaleate + H2O <=> D-erythro-3-Methylmalate (R03898, EC 4.2.1.35). Catalysed by 3-isopropylmalate/(R)-2-methylmalate dehydratase large subunit: leuC; 3-isopropylmalate/(R)-2-methylmalate dehydratase small subunit: leuD.
Step 4: D-erythro-3-Methylmalate => 2-Oxobutanoate. 2-Oxobutanoate + CO2 + NADH + H+ <=> D-erythro-3-Methylmalate + NAD+ (R00994, EC 1.1.1.85). Catalysed by 3-isopropylmalate dehydrogenase: leuB.

## Further reactions
L-Threonine => 2-Oxobutanoate. L-Threonine <=> 2-Oxobutanoate + Ammonia (R00996, EC 4.3.1.19). Catalysed by threonine dehydratase: GLE_0820.
3-Methyl-2-oxobutanoic acid <=> L-Valine. L-Valine + Pyruvate <=> 3-Methyl-2-oxobutanoic acid + L-Alanine (R01215, EC 2.6.1.66). Catalysed by alanine-synthesizing transaminase: GLE_4788.
3-Methyl-2-oxobutanoic acid => L-Valine. L-Valine + H2O + NAD+ <=> 3-Methyl-2-oxobutanoic acid + Ammonia + NADH + H+ (R01434, EC 1.4.1.9). Catalysed by leucine dehydrogenase: GLE_1976.
(S)-3-Methyl-2-oxopentanoic acid => L-Isoleucine. L-Isoleucine + NAD+ + H2O <=> (S)-3-Methyl-2-oxopentanoic acid + Ammonia + NADH + H+ (R02196, EC 1.4.1.9). Catalysed by leucine dehydrogenase: GLE_1976.
L-Leucine <=> 4-Methyl-2-oxopentanoate. L-Leucine + H2O + NAD+ <=> 4-Methyl-2-oxopentanoate + Ammonia + NADH + H+ (R01088, EC 1.4.1.9). Catalysed by leucine dehydrogenase: GLE_1976.
L-Leucine <=> 4-Methyl-2-oxopentanoate. L-Leucine + 2-Oxoglutarate <=> 4-Methyl-2-oxopentanoate + L-Glutamate (R01090, EC 2.6.1.42). Catalysed by branched-chain amino acid aminotransferase: ilvE.

## Modules complete in this genome
Valine/isoleucine biosynthesis, pyruvate => valine / 2-oxobutanoate => isoleucine (M00019)
Isoleucine biosynthesis, threonine => 2-oxobutanoate => isoleucine (M00570)
Leucine biosynthesis, 2-oxoisovalerate => 2-oxoisocaproate (M00432)
